Phospholipid Biosynthesis CL(16:1(9Z)/17:0cycw7/17:0cycw7/14:0) (SMP0001577, PW001562)

Organism: Escherichia coli
Category: Metabolite Pathway / Metabolic

Summary:
Phospholipids are membrane components in E. coli. The major phospholipids of E. coli are phosphatidylethanolamine, phosphatidylglycerol, and cardiolipin. All phospholipids contain sn-glycerol-3-phosphate esterified with fatty acids at the sn-1 and sn-2 positions. The reaction starts from a glycerone phosphate (dihydroxyacetone phosphate) produced in glycolysis. The glycerone phosphate is transformed into an sn-glycerol 3-phosphate (glycerol 3 phosphate) by NADPH-driven glycerol-3-phosphate dehydrogenase. sn-Glycerol 3-phosphate is transformed to a 1-acyl-sn-glycerol 3-phosphate (lysophosphatidic acid). This can be achieved by an sn-glycerol-3-phosphate acyltransferase that interacts either with a long-chain acyl-CoA or with an acyl-[acp]. The 1-acyl-sn-glycerol 3-phosphate is transformed into a 1,2-diacyl-sn-glycerol 3-phosphate (phosphatidic acid) through a 1-acylglycerol-3-phosphate O-acyltransferase. This compound is then converted into a CPD-diacylglycerol through a CTP phosphatidate cytididyltransferase. CPD-diacylglycerol can be transformed either into an L-1-phosphatidylserine or an L-1-phosphatidylglycerol-phosphate through a phosphatidylserine synthase or a phosphatidylglycerophosphate synthase, respectively. The L-1-phosphatidylserine transforms into L-1-phosphatidylethanolamine through a phosphatidylserine decarboxylase. On the other hand, L-1-phosphatidylglycerol-phosphate gets transformed into an L-1-phosphatidyl-glycerol through a phosphatidylglycerophosphatase. These 2 products combine to produce a cardiolipin and an ethanolamine. The L-1 phosphatidyl-glycerol can also interact with cardiolipin synthase resulting in a glycerol and a cardiolipin.

Proteins:
1-acyl-sn-glycerol-3-phosphate acyltransferase (plsC, P26647); Glycerol-3-phosphate dehydrogenase [NAD(P)+] (gpsA, P0A6S7); Phosphatidylglycerophosphatase A (pgpA, P18200); CDP-diacylglycerol--serine O-phosphatidyltransferase (pssA, P23830); Acyl carrier protein (acpP, P0A6A8); Glycerol-3-phosphate acyltransferase (plsB, P0A7A7); CDP-diacylglycerol--glycerol-3-phosphate 3-phosphatidyltransferase (pgsA, P0ABF8); cardiolipin synthase c (clsC, P75919); Phosphatidate cytidylyltransferase (cdsA, P0ABG1); Phosphatidylserine decarboxylase proenzyme (psd, P0A8K1); Phosphatidylglycerophosphatase B (pgpB, P0A924)

Metabolites:
CDP-DG(19:1(9Z)/18:1(9Z)); CL(16:1(9Z)/17:0cycw7c/17:0cycw7c/14:0); Carbon dioxide; Coenzyme A; Cytidine monophosphate; Cytidine triphosphate; DG(19:1(9Z)/18:1(9Z)/0:0); Dihydroxyacetone phosphate; Ethanolamine; Glycerol 3-phosphate; Hydrogen Ion; L-Serine; LPA(18:1(9Z)/0:0); NADP; NADPH; Octadecenoyl-CoA (N-C18:1CoA); PE(17:0cycw7c/17:0cycw7c); PG(14:0/16:1(9Z)); PGP(14:1(7Z)/14:1(7Z)); PGP(18:1(9Z)/18:1(9Z)); PS(17:0/17:0); PS(19:iso/18:1(9Z)); Phosphate; Pyrophosphate; Stearoyl-CoA; Water

Steps:
1. Dihydroxyacetone phosphate + Hydrogen Ion + NADPH => NADP + Glycerol 3-phosphate; catalysed by glycerol-3-phosphate dehydrogenase (aerobic) (gpsA); EC 1.1.1.94
2. Acyl carrier protein (acpP) + Glycerol 3-phosphate => Acyl carrier protein (acpP) + LPA(18:1(9Z)/0:0); catalysed by Glycerol-3-phosphate acyltransferase (plsB)
3. LPA(18:1(9Z)/0:0) + Stearoyl-CoA => Coenzyme A + DG(19:1(9Z)/18:1(9Z)/0:0); catalysed by 1-acyl-sn-glycerol-3-phosphate acyltransferase (plsC)
4. Cytidine triphosphate + Hydrogen Ion + DG(19:1(9Z)/18:1(9Z)/0:0) => CDP-DG(19:1(9Z)/18:1(9Z)) + Pyrophosphate; catalysed by Phosphatidate cytidylyltransferase (cdsA)
5. CDP-DG(19:1(9Z)/18:1(9Z)) + Glycerol 3-phosphate => Cytidine monophosphate + Hydrogen Ion + PGP(18:1(9Z)/18:1(9Z)); catalysed by CDP-diacylglycerol--glycerol-3-phosphate 3-phosphatidyltransferase (pgsA)
6. CDP-DG(19:1(9Z)/18:1(9Z)) + L-Serine => Cytidine monophosphate + Hydrogen Ion + PS(19:iso/18:1(9Z)); catalysed by CDP-diacylglycerol--serine O-phosphatidyltransferase (pssA)
7. Acyl carrier protein (acpP) + LPA(18:1(9Z)/0:0) => Acyl carrier protein (acpP) + DG(19:1(9Z)/18:1(9Z)/0:0); catalysed by 1-acyl-sn-glycerol-3-phosphate acyltransferase (plsC)
8. Octadecenoyl-CoA (N-C18:1CoA) + Glycerol 3-phosphate => Coenzyme A + LPA(18:1(9Z)/0:0); catalysed by Glycerol-3-phosphate acyltransferase (plsB)
9. Hydrogen Ion + PS(17:0/17:0) => PE(17:0cycw7c/17:0cycw7c) + Carbon dioxide; catalysed by Phosphatidylserine decarboxylase proenzyme (psd)
10. Water + PGP(14:1(7Z)/14:1(7Z)) => PG(14:0/16:1(9Z)) + Phosphate; catalysed by phosphatidylglycerophosphatase (pgpB, pgpA)
11. PE(17:0cycw7c/17:0cycw7c) + PG(14:0/16:1(9Z)) => Ethanolamine + CL(16:1(9Z)/17:0cycw7c/17:0cycw7c/14:0); catalysed by cardiolipin synthase c (clsC)

Linked pathways:
glycolysis and pyruvate dehydrogenase (SMP00807)

References:
PMID 26443744, PMID 8041620, PMID 9278503, PMID 16738553, PMID 10074094, PMID 6251087, PMID 6997313, PMID 1557036, PMID 2995358, PMID 2002065, PMID 9205837, PMID 3042771, PMID 7610040, PMID 3003065, PMID 8195097, PMID 9097040, PMID 2846511, PMID 8940025